Pseudomonas_aeruginosa_M37351_SEED_model (liaochen1988/Source_code_for_Pseudomonas_Metabolomics_Paper): genome-scale metabolic model of Pseudomonas aeruginosa
File PA_M37351_GMM.sbml in the GitHub repository liaochen1988/Source_code_for_Pseudomonas_Metabolomics_Paper.

The model has 1558 reactions, 1684 metabolites and 989 genes. Metabolites by compartment: cytosol_0 1492, extracellular_0 192.
The model file names no subsystems; reactions are grouped by the subsystem or pathway that their identifiers have in BiGG, VMH, KEGG or MetaCyc, so a group may be only a fragment of its pathway.

Subsystems (reactions, genes):
- Reactions with no subsystem: 426, 315
- Transport: 110, 136
- Exchange and demand reactions: 98, 0
- Purine metabolism: 55, 58
- Pyrimidine metabolism: 39, 40
- Arginine and proline metabolism: 35, 48
- Glycine, serine and threonine metabolism: 32, 58
- Porphyrin and chlorophyll metabolism: 30, 21
- Fatty acid biosynthesis: 23, 16
- Valine, leucine and isoleucine degradation: 22, 34
- Glycolysis / Gluconeogenesis: 22, 36
- Cysteine and methionine metabolism: 21, 30
- Histidine metabolism: 20, 31
- Phenylalanine, tyrosine and tryptophan biosynthesis: 20, 27
- Fatty acid elongation: 19, 19
- Glyoxylate and dicarboxylate metabolism: 19, 36
- Alanine, aspartate and glutamate metabolism: 18, 25
- Lipopolysaccharide biosynthesis: 18, 14
- Pyruvate metabolism: 15, 19
- Propanoate metabolism: 14, 16
- Tyrosine metabolism: 14, 17
- Ubiquinone and other terpenoid-quinone biosynthesis: 14, 17
- Pentose phosphate pathway: 14, 18
- Folate biosynthesis: 13, 13
- Vitamin B6 metabolism: 13, 13
- Pantothenate and CoA biosynthesis: 13, 13
- Terpenoid backbone biosynthesis: 13, 8
- Lysine degradation: 12, 12
- Nicotinate and nicotinamide metabolism: 11, 18
- Benzoate degradation: 10, 14
- Fructose and mannose metabolism: 10, 13
- Citrate cycle (TCA cycle): 10, 14
- Tryptophan metabolism: 10, 9
- Amino sugar and nucleotide sugar metabolism: 10, 10
- Biosynthesis of unsaturated fatty acids: 10, 1
- One carbon pool by folate: 10, 7
- beta-Alanine metabolism: 9, 28
- Riboflavin metabolism: 9, 10
- Phenylalanine metabolism: 9, 21
- Glycerophospholipid metabolism: 9, 13
- Valine, leucine and isoleucine biosynthesis: 8, 8
- Lysine biosynthesis: 8, 4
- Glutathione metabolism: 7, 16
- Peptidoglycan biosynthesis: 7, 5
- Pentose and glucuronate interconversions: 7, 12
- Primary bile acid biosynthesis: 7, 10
- Starch and sucrose metabolism: 7, 5
- Aminobenzoate degradation: 7, 8
- Fatty Acid Degradation: 7, 26
- Retinol metabolism: 7, 8
- Naphthalene degradation: 7, 6
- Streptomycin biosynthesis: 6, 8
- Chlorocyclohexane and chlorobenzene degradation: 6, 5
- Thiamine metabolism: 6, 5
- Inositol phosphate metabolism: 6, 11
- Anthocyanin biosynthesis: 6, 1
- Nitrogen metabolism: 5, 5
- Phenylpropanoid biosynthesis: 5, 2
- Taurine and hypotaurine metabolism: 5, 6
- Carbon fixation in photosynthetic organisms: 5, 6
- Geraniol degradation: 4, 6
- D-Glutamine and D-glutamate metabolism: 4, 4
- Sulfur metabolism: 4, 6
- Isoquinoline alkaloid biosynthesis: 4, 2
- Biotin metabolism: 4, 4
- Glycerolipid metabolism: 4, 16
- Limonene and pinene degradation: 3, 2
- Methane metabolism: 3, 5
- alpha-Linolenic acid metabolism: 3, 5
- Phosphonate and phosphinate metabolism: 3, 4
- Zeatin biosynthesis: 3, 2
- Ascorbate and aldarate metabolism: 3, 4
- Steroid biosynthesis: 3, 2
- Galactose metabolism: 3, 4
- Butanoate metabolism: 3, 8
- Polycyclic aromatic hydrocarbon degradation: 3, 2
- Chloroalkane and chloroalkene degradation: 3, 7
- Drug metabolism - cytochrome P450: 3, 5
- Synthesis and degradation of ketone bodies: 3, 4
- Caprolactam degradation: 2, 2
- glycerol-3-phosphate to cytochrome bo oxidase electron transfer: 2, 2
- L-idonate degradation: 2, 1
- Fluorobenzoate degradation: 2, 1
- Carbon fixation pathways in prokaryotes: 2, 5
- Cyanoamino acid metabolism: 2, 5
- catechol degradation to beta-ketoadipate: 2, 2
- Arachidonic acid metabolism: 2, 3
- Ether lipid metabolism: 2, 1
- D-Arginine and D-ornithine metabolism: 2, 3
- superpathway of chorismate metabolism: 2, 3
- Lipid A-core biosynthesis (E. coli K-12): 2, 1
- adenosylcobalamin biosynthesis II (aerobic): 2, 3
- D-Alanine metabolism: 2, 2
- Toluene degradation: 2, 6
- aerobic respiration I (cytochrome c): 2, 6
- long-chain fatty acid activation: 2, 4
- Drug metabolism - other enzymes: 2, 2
- Biosynthesis of siderophore group nonribosomal peptides: 1, 2
- superpathway of purines degradation in plants: 1, 1
- (aminomethyl)phosphonate degradation: 1, 1
- Sphingolipid metabolism: 1, 1
- kievitone detoxification: 1, 2
- anaerobic aromatic compound degradation (Thauera aromatica): 1, 1
- pyruvate fermentation to opines: 1, 1
- Flavonoid biosynthesis: 1, 2
- Monoterpenoid biosynthesis: 1, 1
- fructan biosynthesis: 1, 2
- Steroid hormone biosynthesis: 1, 1
- glycerol degradation I: 1, 1
- citrate lyase activation: 1, 1
- superpathway of phospholipid biosynthesis I (bacteria): 1, 1
- Clavulanic acid biosynthesis: 1, 1
- acetyl-CoA fermentation to butanoate II: 1, 1
- Bisphenol degradation: 1, 1
- Lipoic acid metabolism: 1, 1
- Indole alkaloid biosynthesis: 1, 2
- superoxide radicals degradation: 1, 2
- choline-O-sulfate degradation: 1, 1
- TCA cycle VII (acetate-producers): 1, 3
- Flavone and flavonol biosynthesis: 1, 1
- rubber biosynthesis: 1, 1
- sophoraflavanone G biosynthesis: 1, 1
- formaldehyde oxidation II (glutathione-dependent): 1, 1
- superpathway of phospholipid biosynthesis II (plants): 1, 1
- ATP biosynthesis: 1, 6
- Stilbenoid, diarylheptanoid and gingerol biosynthesis: 1, 1
- Isoflavonoid biosynthesis: 1, 1
- L-carnitine degradation II: 1, 1
- superpathway of methylglyoxal degradation: 1, 1
- acetoin degradation: 1, 3
- L-carnitine degradation I: 1, 1
- Selenocompound metabolism: 1, 1
- Metabolism of xenobiotics by cytochrome P450: 1, 5
- Glycosphingolipid biosynthesis - ganglio series: 1, 1
- pyruvate fermentation to hexanol (engineered): 1, 2
- L-lysine biosynthesis V: 1, 1
- L-valine degradation I: 1, 1
- Sesquiterpenoid and triterpenoid biosynthesis: 1, 1
- Atrazine degradation: 1, 2
- superpathway of cytosolic glycolysis (plants), pyruvate dehydrogenase and TCA cycle: 1, 4
- Styrene degradation: 1, 3
- Polyketide sugar unit biosynthesis: 1, 2
- L-cysteine degradation III: 1, 1
- pentose phosphate pathway (oxidative branch) I: 1, 2
- beta-alanine biosynthesis II: 1, 1
- 2'-deoxymugineic acid phytosiderophore biosynthesis: 1, 1
- superpathway of branched chain amino acid biosynthesis: 1, 0
- superpathway of (Kdo)2-lipid A biosynthesis: 1, 0

Biomass reaction GramNegativeBiomass auto biomass: 0.200831 L-Aspartate + 0.00309647 Putrescine + 0.00309647 fe3 + 0.285438 L-Lysine + 0.246697 L-Arginine + 0.0908319 UTP + 0.50987 Glycine + 0.211073 L-Threonine + 0.00309647 Siroheme + 0.010648 Dianteisoheptadecanoylphosphatidylethanolamine + 0.010648 Anteisoheptadecanoylcardiolipin (B. subtilis) + 35.5403 H2O + 40.1102 ATP + 0.00309647 Spermidine + 0.241799 L-Isoleucine + 0.010648 Diisoheptadecanoylphosphatidylglycerol + 0.00309647 Mn2+ + 0.00309647 Tetrahydrofolate + 0.375389 L-Leucine + 0.010648 Phosphatidylglycerol dioctadecanoyl + 0.010648 Diisoheptadecanoylphosphatidylethanolamine + 0.010648 Stearoylcardiolipin (B. subtilis) + 0.010648 phosphatidylethanolamine dioctadecanoyl + 0.010648 Dianteisoheptadecanoylphosphatidylglycerol + 0.00309647 10-Formyltetrahydrofolate + 0.021134 dCTP + 0.135407 GTP + DNA replication + 0.00309647 GSH + 0.00309647 Cl- + 0.021134 dGTP + 0.00309647 TPP + 0.00309647 Fe2+ + 0.010648 Isoheptadecanoylcardiolipin (B. subtilis) + 0.010902 dATP + 0.00309647 ACP + 0.0472019 L-Tryptophan + 0.0761465 L-Cysteine + 0.00309647 K+ + 0.120677 L-Tyrosine + 0.00309647 Zn2+ + 0.0792636 L-Histidine + Protein biosynthesis + 0.00309647 Calomide + 0.179456 L-Serine + 0.010902 TTP + 0.00309647 2-Demethylmenaquinone 8 + 0.00309647 Riboflavin + 0.00309647 5-Methyltetrahydrofolate + 0.00309647 Pyridoxal phosphate + 0.00309647 Heme + 0.00309647 Sulfate + 0.127801 L-Methionine + 0.0250106 Peptidoglycan polymer (n subunits) + 0.352233 L-Valine + 0.00309647 Mg + 0.0250106 core oligosaccharide lipid A + 0.00309647 CoA + 0.00309647 NAD + RNA transcription + 0.00309647 Cu2+ + 0.184355 L-Proline + 0.154519 L-Phenylalanine + 0.0841036 CTP + 0.00309647 NADP + 0.0250106 Bactoprenyl diphosphate + 0.219088 L-Glutamine + 0.00309647 Menaquinone 8 + 0.00309647 S-Adenosyl-L-methionine + 0.00309647 FAD + 0.00309647 Ca2+ + 0.219088 L-Glutamate + 0.427934 L-Alanine + 0.00309647 Co2+ + 0.00309647 Ubiquinone-8 + 0.200831 L-Asparagine => 40 ADP + 0.00309647 Cobinamide + 0.00309647 Dimethylbenzimidazole + 0.48459 PPi + Biomass + 0.00309647 apo-ACP + 39.9969 Phosphate + 0.0250106 Peptidoglycan polymer (n-1 subunits) + 40 H+